Metabolic pathways - Synechococcus sp. PCC 6312 (part 6 of 6)
KEGG pathway syne01100
Organism: Synechococcus sp. PCC 6312 (Prokaryotes > Bacteria > Cyanobacteriota > Synechococcus)
Genes are placed on KEGG's reference pathway by orthology. The organism may not use every step.

Further reactions
dTTP <=> dTMP. dTTP + H2O <=> dTMP + Diphosphate (R11323, EC 3.6.1.-). Catalysed by nucleoside triphosphate pyrophosphatase: Syn6312_0666.
Thymidine <=> dTMP. dTMP + H2O <=> Thymidine + Orthophosphate (R01569, EC 3.1.3.5). Catalysed by 5'-nucleotidase: Syn6312_2353; 5'/3'-nucleotidase: Syn6312_0677; 5'-nucleotidase / UDP-sugar diphosphatase: Syn6312_1733.
7,8-Diaminononanoate <=> 8-Amino-7-(carboxyamino)nonanoate. 7,8-Diaminononanoate + CO2 <=> 8-Amino-7-(carboxyamino)nonanoate (R12933, EC 6.3.3.3). Catalysed by dethiobiotin synthetase: Syn6312_3312.
Biotin <=> Biotinyl-5'-AMP. ATP + Biotin <=> Diphosphate + Biotinyl-5'-AMP (R01074, EC 6.3.4.15). Catalysed by BirA family transcriptional regulator, biotin operon repressor / biotin---[acetyl-CoA-carboxylase] ligase: Syn6312_0081.
Biotinyl-5'-AMP <=> Holo-[carboxylase]. Biotinyl-5'-AMP + Apo-[carboxylase] <=> AMP + Holo-[carboxylase] (R05145, EC 6.3.4.15). Catalysed by BirA family transcriptional regulator, biotin operon repressor / biotin---[acetyl-CoA-carboxylase] ligase: Syn6312_0081.
Urea <=> HCO3-. Urea + 2 H2O <=> HCO3- + 2 Ammonia (R13420, EC 3.5.1.5). Catalysed by urease subunit alpha: Syn6312_2334; urease subunit beta: Syn6312_1876; urease subunit gamma: Syn6312_1290.
HCO3- <=> CO2. HCO3- + H+ <=> CO2 + H2O (R10092, EC 4.2.1.1). Catalysed by carbonic anhydrase: Syn6312_1068, Syn6312_2188.
Maltose <=> D-Glucose. Amylose + n D-Glucose <=> n Maltose (R05196, EC 2.4.1.25). Catalysed by 4-alpha-glucanotransferase: Syn6312_1827.
4a-Hydroxytetrahydrobiopterin <=> Dihydrobiopterin. 4a-Hydroxytetrahydrobiopterin <=> Dihydrobiopterin + H2O (R04734, EC 4.2.1.96). Catalysed by 4a-hydroxytetrahydrobiopterin dehydratase: Syn6312_1203.
L-Ornithine <=> L-Proline. L-Ornithine <=> L-Proline + Ammonia (R00671, EC 4.3.1.12). Catalysed by arginine dihydrolase / ornithine cyclodeaminase: Syn6312_0130.
Naringenin <=> Naringenin 7-O-beta-D-glucoside. Naringenin 7-O-beta-D-glucoside + H2O <=> Naringenin + beta-D-Glucose (R13081, EC 3.2.1.21). Catalysed by beta-glucosidase: Syn6312_3679.
Tyramine <=> 4-Hydroxyphenylacetaldehyde. Tyramine + H2O + Oxygen <=> 4-Hydroxyphenylacetaldehyde + Ammonia + Hydrogen peroxide (R02382, EC 1.4.3.21). Catalysed by primary-amine oxidase: Syn6312_1679.
1,3-Diaminopropane <=> 3-Aminopropanal. 1,3-Diaminopropane + Oxygen + H2O <=> 3-Aminopropanal + Ammonia + Hydrogen peroxide (R03139, EC 1.4.3.21). Catalysed by primary-amine oxidase: Syn6312_1679.
(S)-4-Hydroxymandelonitrile <=> Dhurrin. Dhurrin + H2O <=> (S)-4-Hydroxymandelonitrile + beta-D-Glucose (R10035, EC 3.2.1.21). Catalysed by beta-glucosidase: Syn6312_3679.
N-Acylsphingosine <=> Glucosylceramide. Glucosylceramide + H2O <=> D-Glucose + N-Acylsphingosine (R01498, EC 3.2.1.45). Catalysed by non-lysosomal glucosylceramidase: Syn6312_1443.
Reduced FMN <=> Prenylated FMNH2. Dimethylallyl phosphate + Reduced FMN <=> Prenylated FMNH2 + Orthophosphate (R11225, EC 2.5.1.129). Catalysed by flavin prenyltransferase: Syn6312_3750.
Dopamine <=> 3,4-Dihydroxyphenylacetaldehyde. Dopamine + H2O + Oxygen <=> 3,4-Dihydroxyphenylacetaldehyde + Ammonia + Hydrogen peroxide (R04300, EC 1.4.3.21). Catalysed by primary-amine oxidase: Syn6312_1679.
5-Oxoproline <=> L-Glutamate. ATP + 5-Oxoproline + 2 H2O <=> ADP + Orthophosphate + L-Glutamate (R00251, EC 3.5.2.9). Catalysed by 5-oxoprolinase (ATP-hydrolysing): Syn6312_3537.
Propanoate <=> Propanoyl-CoA. ATP + Propanoate + CoA <=> AMP + Diphosphate + Propanoyl-CoA (R00925, EC 6.2.1.1). Catalysed by acetyl-CoA synthetase: Syn6312_2464.
Propanoate <=> Propanoyl phosphate. ATP + Propanoate <=> ADP + Propanoyl phosphate (R01353, EC 2.7.2.1). Catalysed by acetate kinase: Syn6312_2616.
D-Tagatose 6-phosphate <=> D-Tagatose 1,6-bisphosphate. D-Tagatose 6-phosphate + ATP <=> D-Tagatose 1,6-bisphosphate + ADP (R03236, EC 2.7.1.11). Catalysed by ATP-dependent phosphofructokinase / diphosphate-dependent phosphofructokinase: Syn6312_0585.
D-Tagatose 1,6-bisphosphate <=> D-Glyceraldehyde 3-phosphate. D-Tagatose 1,6-bisphosphate <=> Glycerone phosphate + D-Glyceraldehyde 3-phosphate (R01069, EC 4.1.2.40). Catalysed by tagatose 1,6-diphosphate aldolase GatY/KbaY: Syn6312_0195.
myo-Inositol 4-phosphate <=> myo-Inositol. myo-Inositol 4-phosphate + H2O <=> myo-Inositol + Orthophosphate (R01186, EC 3.1.3.25). Catalysed by myo-inositol-1(or 4)-monophosphatase: Syn6312_1224, Syn6312_1892.
Agmatine <=> N-Carbamoylputrescine. Agmatine + H2O <=> N-Carbamoylputrescine + Ammonia (R01416, EC 3.5.3.12). Catalysed by agmatine deiminase: Syn6312_2275.
N-Carbamoylputrescine <=> Putrescine. N-Carbamoylputrescine + H2O <=> Putrescine + CO2 + Ammonia (R01152, EC 3.5.1.53). Catalysed by N-carbamoylputrescine amidase: Syn6312_2276.
N-Methylputrescine <=> 1-Methylpyrrolinium. N-Methylputrescine + Oxygen + H+ <=> 1-Methylpyrrolinium + Hydrogen peroxide + Ammonia (R04027, EC 1.4.3.21). Catalysed by primary-amine oxidase: Syn6312_1679.
Creatinine <=> Creatine. Creatinine + H2O <=> Creatine (R01884, EC 3.5.2.10). Catalysed by creatinine amidohydrolase: Syn6312_1873.
Creatinine <=> N-Methylhydantoin. Creatinine + H2O <=> N-Methylhydantoin + Ammonia (R02922, EC 3.5.4.21). Catalysed by cytosine/creatinine deaminase: Syn6312_0949.
L-Glutamate 5-semialdehyde <=> L-Glutamate. L-Glutamate 5-semialdehyde + NAD+ + H2O <=> L-Glutamate + NADH + H+ (R00245, EC 1.2.1.88). Catalysed by RHH-type transcriptional regulator, proline utilization regulon repressor / proline dehydrogenase / delta 1-pyrroline-5-carboxylate dehydrogenase: Syn6312_1647.
3'-Phosphoadenylyl sulfate <=> Adenylyl sulfate. 3'-Phosphoadenylyl sulfate + H2O <=> Adenylyl sulfate + Orthophosphate (R00508, EC 3.1.3.7). Catalysed by 3'(2'), 5'-bisphosphate nucleotidase: Syn6312_3237, Syn6312_3290.
sn-Glycerol 3-phosphate <=> Glycerone phosphate. sn-Glycerol 3-phosphate + NAD+ <=> Glycerone phosphate + NADH + H+ (R00842, EC 1.1.1.94). Catalysed by glycerol-3-phosphate dehydrogenase (NAD(P)+): Syn6312_0580.
sn-Glycerol 3-phosphate <=> Glycerone phosphate. sn-Glycerol 3-phosphate + NADP+ <=> Glycerone phosphate + NADPH + H+ (R00844, EC 1.1.1.94). Catalysed by glycerol-3-phosphate dehydrogenase (NAD(P)+): Syn6312_0580.
sn-Glycerol 3-phosphate <=> 1-Acyl-sn-glycerol 3-phosphate. Acyl phosphate + sn-Glycerol 3-phosphate <=> 1-Acyl-sn-glycerol 3-phosphate + Orthophosphate (R12241, EC 2.3.1.275). Catalysed by acyl phosphate:glycerol-3-phosphate acyltransferase: Syn6312_0776.
1,2-Diacyl-sn-glycerol <=> Phosphatidate. ATP + 1,2-Diacyl-sn-glycerol <=> ADP + Phosphatidate (R02240, EC 2.7.1.107). Catalysed by diacylglycerol kinase (ATP): Syn6312_2557.
1,2-Diacyl-sn-glycerol <=> 3-D-Glucosyl-1,2-diacylglycerol. UDP-glucose + 1,2-Diacyl-sn-glycerol <=> UDP + 3-D-Glucosyl-1,2-diacylglycerol (R02689, EC 2.4.1.336). Catalysed by 1,2-diacylglycerol 3-beta-glucosyltransferase: Syn6312_0783.
N-Acetyl-D-glucosamine 6-phosphate <=> D-Glucosamine 6-phosphate. N-Acetyl-D-glucosamine 6-phosphate + H2O <=> D-Glucosamine 6-phosphate + Acetate (R02059, EC 3.5.1.25). Catalysed by N-acetylglucosamine-6-phosphate deacetylase: Syn6312_2551.
N-Acetyl-D-glucosamine 6-phosphate <=> N-Acetyl-D-mannosamine 6-phosphate (R02087, EC 5.1.3.9). Catalysed by N-acylglucosamine-6-phosphate 2-epimerase: Syn6312_0161.
N-Acetyl-D-glucosamine 6-phosphate <=> N-Acetylmuramic acid 6-phosphate. (R)-Lactate + N-Acetyl-D-glucosamine 6-phosphate <=> N-Acetylmuramic acid 6-phosphate + H2O (R08555, EC 4.2.1.126). Catalysed by N-acetylmuramic acid 6-phosphate etherase: Syn6312_3052.
CDP-diacylglycerol <=> Phosphatidylglycerophosphate. CDP-diacylglycerol + sn-Glycerol 3-phosphate <=> CMP + Phosphatidylglycerophosphate (R01801, EC 2.7.8.5). Catalysed by CDP-diacylglycerol---glycerol-3-phosphate 3-phosphatidyltransferase: Syn6312_0960.
D-Glucose 6-phosphate <=> D-Glucose. ATP + D-Glucose <=> ADP + D-Glucose 6-phosphate (R00299, EC 2.7.1.2). Catalysed by glucokinase: Syn6312_3318.
D-Glucose 6-phosphate <=> D-Fructose 6-phosphate (R00771, EC 5.3.1.9). Catalysed by glucose-6-phosphate isomerase: Syn6312_0183.
Cys-Gly <=> Glycine + L-Cysteine. Cys-Gly + H2O <=> L-Cysteine + Glycine (R00899, EC 3.4.11.1, 3.4.11.2). Catalysed by leucyl aminopeptidase: Syn6312_1435; aminopeptidase N: Syn6312_1632.
Glutathione <=> R-S-Glutathione. RX + Glutathione <=> Halide + R-S-Glutathione (R03522, EC 2.5.1.18). Catalysed by glutathione S-transferase: Syn6312_1050, Syn6312_1423, Syn6312_2623.
R-S-Cysteinylglycine <=> S-Substituted L-cysteine. R-S-Cysteinylglycine + H2O <=> S-Substituted L-cysteine + Glycine (R04951, EC 3.4.11.1, 3.4.11.2). Catalysed by leucyl aminopeptidase: Syn6312_1435; aminopeptidase N: Syn6312_1632.
Glutathione disulfide <=> Glutathione. 2 Glutathione + NADP+ <=> Glutathione disulfide + NADPH + H+ (R00115, EC 1.8.1.7). Catalysed by glutathione reductase (NADPH): Syn6312_0723.
4-Hydroxy-2-oxoglutarate <=> Glyoxylate. 4-Hydroxy-2-oxoglutarate <=> Pyruvate + Glyoxylate (R00470, EC 4.1.3.42). Catalysed by 2-dehydro-3-deoxyphosphogluconate aldolase / (4S)-4-hydroxy-2-oxoglutarate aldolase: Syn6312_2606.
L-Asparagine <=> L-Aspartate. L-Asparagine + H2O <=> L-Aspartate + Ammonia (R00485, EC 3.5.1.1). Catalysed by L-asparaginase: Syn6312_3699; L-asparaginase / beta-aspartyl-peptidase: Syn6312_0344.
L-Asparagine <=> L-Aspartate. ATP + L-Aspartate + L-Glutamine + H2O <=> AMP + Diphosphate + L-Asparagine + L-Glutamate (R00578, EC 6.3.5.4). Catalysed by asparagine synthase (glutamine-hydrolysing): Syn6312_2741, Syn6312_3651.
ITP <=> IMP. ITP + H2O <=> IMP + Diphosphate (R00720, EC 3.6.1.66). Catalysed by XTP/dITP diphosphohydrolase: Syn6312_0462.
ITP <=> IDP. ATP + IDP <=> ADP + ITP (R00722, EC 2.7.4.6). Catalysed by nucleoside-diphosphate kinase: Syn6312_2392.
Ethanol <=> Acetaldehyde. Ethanol + NADP+ <=> Acetaldehyde + NADPH + H+ (R00746, EC 1.1.1.2). Catalysed by alcohol/geraniol dehydrogenase (NADP+): Syn6312_2029.
Sucrose 6'-phosphate <=> UDP-glucose. UDP-glucose + D-Fructose 6-phosphate <=> UDP + Sucrose 6'-phosphate (R00766, EC 2.4.1.14). Catalysed by sucrose-phosphate synthase: Syn6312_2695.
D-Sorbitol <=> D-Fructose. D-Sorbitol + NAD+ <=> D-Fructose + NADH + H+ (R00875, EC 1.1.1.14). Catalysed by L-iditol 2-dehydrogenase: Syn6312_3020, Syn6312_3573.
Dolichyl phosphate D-mannose <=> GDP-mannose + Dolichyl phosphate. GDP-mannose + Dolichyl phosphate <=> GDP + Dolichyl phosphate D-mannose (R01009, EC 2.4.1.83). Catalysed by dolichol-phosphate mannosyltransferase: Syn6312_3254.
ADP-ribose <=> D-Ribose 5-phosphate. ADP-ribose + H2O <=> AMP + D-Ribose 5-phosphate (R01054, EC 3.6.1.13, 3.6.1.-). Catalysed by ADP-ribose diphosphatase: Syn6312_3104.
O-Acetyl-L-homoserine <=> L-Homocysteine. O-Acetyl-L-homoserine + Hydrogen sulfide <=> L-Homocysteine + Acetate (R01287, EC 2.5.1.49). Catalysed by O-acetylhomoserine (thiol)-lyase: Syn6312_2186.
Acyl-[acyl-carrier protein] <=> trans-2,3-Dehydroacyl-[acyl-carrier protein]. Acyl-[acyl-carrier protein] + NADP+ <=> trans-2,3-Dehydroacyl-[acyl-carrier protein] + NADPH + H+ (R01404, EC 1.3.1.10). Catalysed by enoyl-[acyl-carrier protein] reductase I: Syn6312_0505.
5-Methylcytosine <=> Thymine. 5-Methylcytosine + H2O <=> Thymine + Ammonia (R01411, EC 3.5.4.1). Catalysed by cytosine/creatinine deaminase: Syn6312_0949.
Cob(I)alamin <=> Cobamide coenzyme. ATP + Cob(I)alamin <=> Triphosphate + Cobamide coenzyme (R01492, EC 2.5.1.17). Catalysed by cob(I)alamin adenosyltransferase: Syn6312_0626; cob(I)alamin adenosyltransferase: Syn6312_1402, Syn6312_1839.
Deoxycytidine <=> dCMP. dCMP + H2O <=> Deoxycytidine + Orthophosphate (R01664, EC 3.1.3.5). Catalysed by 5'-nucleotidase: Syn6312_2353; 5'/3'-nucleotidase: Syn6312_0677; 5'-nucleotidase / UDP-sugar diphosphatase: Syn6312_1733.
Pyridoxal <=> Pyridoxamine. Pyridoxamine + H2O + Oxygen <=> Pyridoxal + Ammonia + Hydrogen peroxide (R01710, EC 1.4.3.5). Catalysed by pyridoxamine 5'-phosphate oxidase: Syn6312_3204.
Pyridoxal <=> Pyridoxine. Pyridoxine + Oxygen <=> Pyridoxal + Hydrogen peroxide (R01711, EC 1.4.3.5). Catalysed by pyridoxamine 5'-phosphate oxidase: Syn6312_3204.
(R)-S-Lactoylglutathione <=> (R)-Lactate. (R)-S-Lactoylglutathione + H2O <=> Glutathione + (R)-Lactate (R01736, EC 3.1.2.6). Catalysed by hydroxyacylglutathione hydrolase: Syn6312_0340.
O-Acetyl-L-homoserine <=> L-Homoserine. Acetyl-CoA + L-Homoserine <=> CoA + O-Acetyl-L-homoserine (R01776, EC 2.3.1.31). Catalysed by homoserine O-acetyltransferase/O-succinyltransferase: Syn6312_2185, Syn6312_3380.
O-Acetyl-L-homoserine <=> L-Homocysteine. O-Acetyl-L-homoserine + Thiosulfate + Thioredoxin + H+ <=> L-Homocysteine + Sulfite + Thioredoxin disulfide + Acetate (R02026). Catalysed by O-acetylhomoserine (thiol)-lyase: Syn6312_2186.
Nicotinamide-beta-riboside <=> Nicotinamide. Nicotinamide-beta-riboside + Orthophosphate <=> Nicotinamide + alpha-D-Ribose 1-phosphate (R02294, EC 2.4.2.1). Catalysed by purine-nucleoside phosphorylase: Syn6312_1624.
Nicotinamide-beta-riboside <=> Nicotinamide D-ribonucleotide. Nicotinamide D-ribonucleotide + H2O <=> Nicotinamide-beta-riboside + Orthophosphate (R02323, EC 3.1.3.5). Catalysed by 5'-nucleotidase: Syn6312_2353; 5'/3'-nucleotidase: Syn6312_0677; 5'-nucleotidase / UDP-sugar diphosphatase: Syn6312_1733.
Nicotinamide D-ribonucleotide <=> NAD+. ATP + Nicotinamide D-ribonucleotide <=> Diphosphate + NAD+ (R00137, EC 2.7.7.1). Catalysed by bifunctional NMN adenylyltransferase/nudix hydrolase: Syn6312_3463.
Nicotinamide D-ribonucleotide <=> Nicotinamide. Nicotinamide D-ribonucleotide + Diphosphate <=> Nicotinamide + 5-Phospho-alpha-D-ribose 1-diphosphate (R01271, EC 2.4.2.12). Catalysed by nicotinamide phosphoribosyltransferase: Syn6312_3462.
Deoxyuridine <=> dUMP. dUMP + H2O <=> Deoxyuridine + Orthophosphate (R02102, EC 3.1.3.5). Catalysed by 5'-nucleotidase: Syn6312_2353; 5'/3'-nucleotidase: Syn6312_0677; 5'-nucleotidase / UDP-sugar diphosphatase: Syn6312_1733.
Deoxyuridine <=> Uracil. Deoxyuridine + Orthophosphate <=> Uracil + 2-Deoxy-D-ribose 1-phosphate (R02484, EC 2.4.2.1). Catalysed by purine-nucleoside phosphorylase: Syn6312_1624.
beta-D-Fructose 6-phosphate <=> alpha-D-Glucose 6-phosphate. alpha-D-Glucose 6-phosphate <=> beta-D-Fructose 6-phosphate (R02740, EC 5.3.1.9). Catalysed by glucose-6-phosphate isomerase: Syn6312_0183.
3-Oxoacyl-[acyl-carrier protein] <=> (3R)-3-Hydroxyacyl-[acyl-carrier protein]. (3R)-3-Hydroxyacyl-[acyl-carrier protein] + NADP+ <=> 3-Oxoacyl-[acyl-carrier protein] + NADPH + H+ (R02767, EC 1.1.1.100). Catalysed by 3-oxoacyl-[acyl-carrier protein] reductase: Syn6312_3092, Syn6312_3669.
(3R)-3-Hydroxyacyl-[acyl-carrier protein] <=> trans-2,3-Dehydroacyl-[acyl-carrier protein]. (3R)-3-Hydroxyacyl-[acyl-carrier protein] <=> trans-2,3-Dehydroacyl-[acyl-carrier protein] + H2O (R10208, EC 4.2.1.59). Catalysed by 3-hydroxyacyl-[acyl-carrier-protein] dehydratase: Syn6312_0376.
UDP-N-acetylmuramoyl-L-alanine <=> UDP-N-acetylmuramoyl-L-alanyl-D-glutamate. ATP + UDP-N-acetylmuramoyl-L-alanine + D-Glutamate <=> ADP + Orthophosphate + UDP-N-acetylmuramoyl-L-alanyl-D-glutamate (R02783, EC 6.3.2.9). Catalysed by UDP-N-acetylmuramoylalanine--D-glutamate ligase: Syn6312_0808.
UDP-N-acetylmuramoyl-L-alanyl-gamma-D-glutamyl-L-lysine <=> UDPMurNAc(oyl-L-Ala-D-gamma-Glu-L-Lys-D-Ala-D-Ala). ATP + UDP-N-acetylmuramoyl-L-alanyl-gamma-D-glutamyl-L-lysine + D-Alanyl-D-alanine <=> ADP + Orthophosphate + UDPMurNAc(oyl-L-Ala-D-gamma-Glu-L-Lys-D-Ala-D-Ala) (R04573, EC 6.3.2.10). Catalysed by UDP-N-acetylmuramoyl-tripeptide--D-alanyl-D-alanine ligase: Syn6312_1333.
UDPMurNAc(oyl-L-Ala-D-gamma-Glu-L-Lys-D-Ala-D-Ala) <=> MurAc(oyl-L-Ala-D-gamma-Glu-L-Lys-D-Ala-D-Ala)-diphospho-undecaprenol. UDPMurNAc(oyl-L-Ala-D-gamma-Glu-L-Lys-D-Ala-D-Ala) + di-trans,poly-cis-Undecaprenyl phosphate <=> UMP + MurAc(oyl-L-Ala-D-gamma-Glu-L-Lys-D-Ala-D-Ala)-diphospho-undecaprenol (R05629, EC 2.7.8.13). Catalysed by phospho-N-acetylmuramoyl-pentapeptide-transferase: Syn6312_3439.
MurAc(oyl-L-Ala-D-gamma-Glu-L-Lys-D-Ala-D-Ala)-diphospho-undecaprenol <=> Undecaprenyl-diphospho-N-acetylmuramoyl-(N-acetylglucosamine)-L-alanyl-gamma-D-glutamyl-L-lysyl-D-alanyl-D-alanine. MurAc(oyl-L-Ala-D-gamma-Glu-L-Lys-D-Ala-D-Ala)-diphospho-undecaprenol + UDP-N-acetyl-alpha-D-glucosamine <=> Undecaprenyl-diphospho-N-acetylmuramoyl-(N-acetylglucosamine)-L-alanyl-gamma-D-glutamyl-L-lysyl-D-alanyl-D-alanine + UDP (R05662, EC 2.4.1.227). Catalysed by UDP-N-acetylglucosamine--N-acetylmuramyl-(pentapeptide) pyrophosphoryl-undecaprenol N-acetylglucosamine transferase: Syn6312_2204.
XTP <=> Xanthosine 5'-phosphate. XTP + H2O <=> Xanthosine 5'-phosphate + Diphosphate (R02720, EC 3.6.1.66). Catalysed by XTP/dITP diphosphohydrolase: Syn6312_0462.
Pantetheine <=> Pantetheine 4'-phosphate. ATP + Pantetheine <=> ADP + Pantetheine 4'-phosphate (R02971, EC 2.7.1.33). Catalysed by type III pantothenate kinase: Syn6312_1583.
UDP-N-acetylmuramoyl-L-alanine <=> UDP-N-acetylmuramate. ATP + UDP-N-acetylmuramate + L-Alanine <=> ADP + Orthophosphate + UDP-N-acetylmuramoyl-L-alanine (R03193, EC 6.3.2.8). Catalysed by UDP-N-acetylmuramate--alanine ligase: Syn6312_2002.
3'-AMP <=> Adenosine. 3'-AMP + H2O <=> Adenosine + Orthophosphate (R01562, EC 3.1.3.6). Catalysed by 5'/3'-nucleotidase: Syn6312_0677.
3'-UMP <=> Uridine. 3'-UMP + H2O <=> Uridine + Orthophosphate (R01877, EC 3.1.3.6). Catalysed by 5'/3'-nucleotidase: Syn6312_0677.
Carbamate <=> Carbamoyl phosphate. ATP + Carbamate <=> ADP + Carbamoyl phosphate (R01395, EC 6.3.5.5). Catalysed by carbamoyl-phosphate synthase large subunit: Syn6312_3010; carbamoyl-phosphate synthase small subunit: Syn6312_3446.
L-Selenocysteine <=> L-Alanine + Hydrogen selenide. L-Selenocysteine + Reduced acceptor <=> Hydrogen selenide + L-Alanine + Acceptor (R03599, EC 4.4.1.16). Catalysed by cysteine desulfurase / selenocysteine lyase: Syn6312_2638, Syn6312_3385.
Aminoacetone <=> Methylglyoxal. Aminoacetone + H2O + Oxygen <=> Methylglyoxal + Ammonia + Hydrogen peroxide (R02529, EC 1.4.3.21). Catalysed by primary-amine oxidase: Syn6312_1679.
Phylloquinone <=> Phylloquinol. Phylloquinone + NADH + H+ <=> Phylloquinol + NAD+ (R03816, EC 1.6.5.2). Catalysed by NAD(P)H dehydrogenase (quinone): Syn6312_1545.
Glutaminyl-tRNA <=> L-Glutamyl-tRNA(Gln). Glutaminyl-tRNA + L-Glutamate + Orthophosphate + ADP <=> L-Glutamyl-tRNA(Gln) + L-Glutamine + ATP + H2O (R03905, EC 6.3.5.7). Catalysed by aspartyl-tRNA(Asn)/glutamyl-tRNA(Gln) amidotransferase subunit A: Syn6312_1601; aspartyl-tRNA(Asn)/glutamyl-tRNA(Gln) amidotransferase subunit B: Syn6312_3389; aspartyl-tRNA(Asn)/glutamyl-tRNA(Gln) amidotransferase subunit C: Syn6312_0047.
3'-CMP <=> Cytidine. 3'-CMP + H2O <=> Cytidine + Orthophosphate (R02370, EC 3.1.3.6). Catalysed by 5'/3'-nucleotidase: Syn6312_0677.
Selenohomocysteine <=> L-Selenomethionine. Selenohomocysteine + 5-Methyltetrahydropteroyltri-L-glutamate <=> L-Selenomethionine + Tetrahydropteroyltri-L-glutamate (R09365, EC 2.1.1.13). Catalysed by 5-methyltetrahydrofolate--homocysteine methyltransferase: Syn6312_2454.
L-Selenomethionine <=> Selenomethionyl-tRNA(Met). ATP + L-Selenomethionine + tRNA(Met) <=> AMP + Diphosphate + Selenomethionyl-tRNA(Met) (R04773, EC 6.1.1.10). Catalysed by methionyl-tRNA synthetase: Syn6312_0269.
Guanosine 3'-phosphate <=> Guanosine. Guanosine 3'-phosphate + H2O <=> Guanosine + Orthophosphate (R02148, EC 3.1.3.6). Catalysed by 5'/3'-nucleotidase: Syn6312_0677.
cis-2-Chloro-4-carboxymethylenebut-2-en-1,4-olide <=> 2-Chloromaleylacetate. cis-2-Chloro-4-carboxymethylenebut-2-en-1,4-olide + H2O <=> 2-Chloromaleylacetate (R05511, EC 3.1.1.45). Catalysed by carboxymethylenebutenolidase: Syn6312_3667.
Cobalt-precorrin 3 <=> Cobalt-precorrin 4. Cobalt-precorrin 3 + S-Adenosyl-L-methionine <=> Cobalt-precorrin 4 + S-Adenosyl-L-homocysteine (R05809, EC 2.1.1.131). Catalysed by cobalt-precorrin 5A hydrolase / cobalt-factor III methyltransferase / precorrin-3B C17-methyltransferase: Syn6312_1267.
(R)-Lipoate <=> Lipoyl-AMP. ATP + (R)-Lipoate <=> Diphosphate + Lipoyl-AMP (R07770, EC 6.3.1.20). Catalysed by lipoate---protein ligase: Syn6312_1260.
4-Fluoromuconolactone <=> 2-Maleylacetate. 4-Fluoromuconolactone + H2O <=> 2-Maleylacetate + Hydrofluoric acid (R08121, EC 3.1.1.45). Catalysed by carboxymethylenebutenolidase: Syn6312_3667.
Chlorophyll b <=> Chlorophyllide b. Chlorophyllide b + Phytyl diphosphate <=> Chlorophyll b + Diphosphate (R09067, EC 2.5.1.62). Catalysed by chlorophyll/bacteriochlorophyll a synthase: Syn6312_3275.
Linamarin <=> Acetone cyanohydrin. Linamarin + H2O <=> Acetone cyanohydrin + beta-D-Glucose (R10040, EC 3.2.1.21). Catalysed by beta-glucosidase: Syn6312_3679.
L-Allothreonine <=> L-2-Amino-3-oxobutanoic acid. L-Allothreonine + NADP+ <=> L-2-Amino-3-oxobutanoic acid + NADPH + H+ (R10851, EC 1.1.1.381). Catalysed by 3-hydroxy acid dehydrogenase / malonic semialdehyde reductase: Syn6312_1481.
(S)-2-Aminobutanoate <=> 2-Oxobutanoate. (S)-2-Aminobutanoate + 2-Oxoglutarate <=> 2-Oxobutanoate + L-Glutamate (R10991, EC 2.6.1.42). Catalysed by branched-chain amino acid aminotransferase: Syn6312_0577, Syn6312_1280.
gamma-L-Glutamyl-L-2-aminobutyrate <=> Ophthalmate. ATP + gamma-L-Glutamyl-L-2-aminobutyrate + Glycine <=> ADP + Orthophosphate + Ophthalmate (R10994, EC 6.3.2.3). Catalysed by glutathione synthase: Syn6312_3741.
(R)-Lipoate <=> Enzyme N6-(lipoyl)lysine. ATP + (R)-Lipoate + [Lipoyl-carrier protein]-L-lysine <=> Protein N6-(lipoyl)lysine + AMP + Diphosphate (R11143, EC 6.3.1.20). Catalysed by lipoate---protein ligase: Syn6312_1260.
Acyl-[acyl-carrier protein] <=> Acyl phosphate. Acyl-[acyl-carrier protein] + Orthophosphate <=> Acyl phosphate + Acyl-carrier protein (R12240, EC 2.3.1.274). Catalysed by phosphate acyltransferase: Syn6312_1258.
(R)-Lipoate <=> Lipoylprotein. ATP + (R)-Lipoate + Glycine cleavage system H <=> Lipoylprotein + AMP + Diphosphate (R12433, EC 6.3.1.20). Catalysed by lipoate---protein ligase: Syn6312_1260.
Dihydrolipoate <=> Dihydrolipoyl-AMP. ATP + Dihydrolipoate <=> Dihydrolipoyl-AMP + Diphosphate (R12434). Catalysed by lipoate---protein ligase: Syn6312_1260.
Daidzin <=> Daidzein. Daidzin + H2O <=> Daidzein + beta-D-Glucose (R13051, EC 3.2.1.21). Catalysed by beta-glucosidase: Syn6312_3679.
Acyl-[acyl-carrier protein] + Malonyl-[acyl-carrier protein] <=> 3-Oxoacyl-[acyl-carrier protein] + CO2 + Acyl-carrier protein (R02768, EC 2.3.1.179). Catalysed by 3-oxoacyl-[acyl-carrier-protein] synthase II: Syn6312_0795, Syn6312_1114.

Other genes on the map
Syn6312_3545: allophycocyanin alpha subunit apoprotein [K02092]
Syn6312_3544: allophycocyanin beta subunit apoprotein [K02093]
Syn6312_3543: phycobilisome core linker protein [K02094]
Syn6312_2397: allophycocyanin alpha-B subunit apoprotein [K02095]
Syn6312_3472: phycobilisome core-membrane linker protein [K02096]
Syn6312_3047: allophycocyanin beta-18 subunit apoprotein [K02097]
Syn6312_2295: F0F1-type ATP synthase, alpha subunit [K02108]
Syn6312_2292: F0F1-type ATP synthase, beta subunit [K02109]
Syn6312_2293: F0F1-type ATP synthase, beta subunit [K02109]
Syn6312_2294: ATP synthase F0 subcomplex C subunit [K02110]
Syn6312_2290: ATP synthase F1 subcomplex alpha subunit [K02111; EC 7.1.2.2, 7.2.2.1]
Syn6312_1405: ATP synthase F1 subcomplex beta subunit [K02112; EC 7.1.2.2, 7.2.2.1]
Syn6312_2291: ATP synthase F1 subcomplex delta subunit [K02113]
Syn6312_1404: ATP synthase, F1 epsilon subunit [K02114]
Syn6312_1776: ATP synthase F1 subcomplex gamma subunit [K02115]
Syn6312_1831: cytochrome c oxidase, subunit I [K02274; EC 7.1.1.9]
Syn6312_1832: heme/copper-type cytochrome/quinol oxidase, subunit 2 [K02275; EC 7.1.1.9]
Syn6312_1830: heme/copper-type cytochrome/quinol oxidase, subunit 3 [K02276; EC 7.1.1.9]
Syn6312_2508: phycocyanin, alpha subunit [K02284]
Syn6312_2509: phycocyanin, beta subunit [K02285]
Syn6312_2507: Phycobilisome Linker polypeptide/CpcD/allophycocyanin linker domain protein [K02286]
Syn6312_2506: CpcD/allophycocyanin linker domain protein [K02287]
Syn6312_2505: PBS lyase HEAT-like repeat protein [K02288; EC 4.4.1.32]
Syn6312_2504: PBS lyase HEAT-like repeat protein [K02289; EC 4.4.1.32]
Syn6312_2501: Phycobilisome Linker polypeptide [K02290]
Syn6312_2502: Phycobilisome Linker polypeptide [K02290]
Syn6312_2503: Phycobilisome Linker polypeptide [K02290]
Syn6312_0288: Apocytochrome F, C-terminal [K02634]
Syn6312_3601: cytochrome b subunit of the bc complex [K02635]
Syn6312_3600: cytochrome b6/f complex subunit IV [K02637]
Syn6312_0128: plastocyanin [K02638]
Syn6312_0354: ferredoxin, (2Fe-2S) [K02639]
Syn6312_1381: ferredoxin, (2Fe-2S) [K02639]
Syn6312_1780: ferredoxin [K02639]
Syn6312_1891: ferredoxin, (2Fe-2S) [K02639]
Syn6312_2013: Cytochrome B6-F complex subunit 5 [K02640]
Syn6312_3079: Oxidoreductase FAD-binding domain/Oxidoreductase NAD-binding domain/FAD binding domain/CpcD/allophycocyanin linker domain protein [K02641; EC 1.18.1.2]
Syn6312_1986: PetM family of cytochrome b6f complex subunit 7 [K02643]
Syn6312_1750: PsaD [K02692]
Syn6312_2685: Photosystem I reaction centre subunit IV / PsaE [K02693]
Syn6312_0918: Photosystem I reaction centre subunit III [K02694]
Syn6312_2577: photosystem I reaction center subunit VIII [K02696]
Syn6312_0919: Photosystem I reaction centre subunit IX / PsaJ [K02697]
Syn6312_0432: photosystem I reaction center subunit PsaK [K02698]
Syn6312_2578: Photosystem I reaction centre subunit XI [K02699]
Syn6312_2394: photosystem I reaction center subunit XII [K02700]
Syn6312_3121: PsaX family [K02702]
Syn6312_3070: photosystem II chlorophyll-binding protein CP47 [K02704]
Syn6312_2476: photosystem II reaction center protein P6/CP43 [K02705]
Syn6312_1396: cytochrome b559, alpha subunit [K02707]
Syn6312_1397: cytochrome b559, beta subunit [K02708]
Syn6312_1880: Photosystem II 10 kDa phosphoprotein [K02709]
Syn6312_1874: Photosystem II reaction centre I protein (PSII 4.8 kDa protein) [K02710]
Syn6312_1398: PsbJ [K02711]
Syn6312_1300: Photosystem II 4 kDa reaction centre component [K02712]
Syn6312_3068: photosystem II reaction center protein PsbM [K02714]
Syn6312_3424: Manganese-stabilising protein / photosystem II polypeptide [K02716]
Syn6312_0143: PsbP [K02717]
Syn6312_3071: Photosystem II reaction centre T protein [K02718]
Syn6312_0845: Photosystem II 12 kDa extrinsic protein (PsbU) [K02719]
Syn6312_1894: photosystem II cytochrome PsbV2 [K02720]
Syn6312_1895: cytochrome c-550 [K02720]
Syn6312_1208: Photosystem II reaction centre X protein (PsbX) [K02722]
Syn6312_3055: Photosystem II protein Y (PsbY) [K02723]
Syn6312_0925: photosystem II core protein PsbZ [K02724]
Syn6312_3108: cell division protein FtsI/penicillin-binding protein 2 [K03587; EC 3.4.16.4]
Syn6312_3606: PetN [K03689]
Syn6312_0266: NADH dehydrogenase, FAD-containing subunit [K03885; EC 1.6.5.9]
Syn6312_3067: penicillin-binding protein, 1A family [K05366; EC 2.4.99.28, 3.4.16.4]
Syn6312_1277: penicillin-binding protein 2 [K05515; EC 3.4.16.4]
Syn6312_3313: D-alanyl-D-alanine carboxypeptidase, serine-type, PBP4 family [K07259; EC 3.4.16.4, 3.4.21.-]
Syn6312_1734: D-Ala-D-Ala carboxypeptidase [K07260; EC 3.4.17.14]
Syn6312_0008: photosystem II protein Psb27 [K08902]
Syn6312_1346: photosystem II reaction center protein Psb28 [K08903]
Syn6312_1893: cytochrome c, mono- and diheme variants family [K08906]

Modules complete in this genome
Lysine biosynthesis, DAP aminotransferase pathway, aspartate => lysine (M00527)
Valine/isoleucine biosynthesis, pyruvate => valine / 2-oxobutanoate => isoleucine (M00019)
Cysteine biosynthesis, serine => cysteine (M00021)
Tryptophan biosynthesis, chorismate => tryptophan (M00023)
C10-C20 isoprenoid biosynthesis, bacteria (M00364)
Ornithine biosynthesis, glutamate => ornithine (M00028)
De novo purine biosynthesis, PRPP + glutamine => IMP (M00048)
Adenine ribonucleotide biosynthesis, IMP => ADP,ATP (M00049)
Guanine ribonucleotide biosynthesis, IMP => GDP,GTP (M00050)
Pyrimidine ribonucleotide biosynthesis, UMP => UDP/UTP,CDP/CTP (M00052)
NAD(P)H:quinone oxidoreductase, chloroplasts and cyanobacteria (M00145)
Citrate cycle, first carbon oxidation, oxaloacetate => 2-oxoglutarate (M00010)
Glycolysis, core module involving three-carbon compounds (M00002)
Pentose phosphate pathway (Pentose phosphate cycle) (M00004)
PRPP biosynthesis, ribose-5P => PRPP (M00005)
Pentose phosphate pathway, oxidative phase, glucose-6P => ribulose-5P (M00006)
Glycolysis (Embden-Meyerhof pathway), glucose => pyruvate (M00001)
Pentose phosphate pathway, non-oxidative phase, fructose-6P => ribose-5P (M00007)
Proline biosynthesis, glutamate => proline (M00015)
Threonine biosynthesis, aspartate => homoserine => threonine (M00018)
Coenzyme A biosynthesis, pantothenate => CoA (M00120)
Heme biosynthesis, plants and bacteria, glutamate => heme (M00121)
Biotin biosynthesis, pimeloyl-ACP/CoA => biotin (M00123)
C5 isoprenoid biosynthesis, non-mevalonate pathway (M00096)
Assimilatory sulfate reduction, sulfate => H2S (M00176)
Cytochrome c oxidase, prokaryotes (M00155)
UDP-Glc biosynthesis, Glc => UDP-Glc (M00549)
Glycine cleavage system (M00621)
Assimilatory nitrate reduction, nitrate => ammonia (M00531)
F-type ATPase, prokaryotes and chloroplasts (M00157)
Leucine biosynthesis, 2-oxoisovalerate => 2-oxoisocaproate (M00432)
Fatty acid biosynthesis, initiation (M00082)
Fatty acid biosynthesis, elongation (M00083)
Photosystem II (M00161)
CAM (Crassulacean acid metabolism), dark (M00168)
Pyruvate oxidation, pyruvate => acetyl-CoA (M00307)
Photosystem I (M00163)
Reductive pentose phosphate cycle (Calvin cycle) (M00165)
Arginine biosynthesis, ornithine => arginine (M00844)
dTDP-L-Rha biosynthesis, Glc-1P => dTDP-L-Rha (M00793)
Glycogen biosynthesis, glucose-1P => glycogen/starch (M00854)
Lipoic acid biosynthesis, plants and bacteria, octanoyl-ACP => dihydrolipoyl-E2/H (M00881)
Proline degradation, proline => glutamate (M00970)
UDP-GlcNAc biosynthesis, prokaryotes, Fru-6P => UDP-GlcNAc (M00909)
UDP-MurNAc biosynthesis, Fru-6P => UDP-MurNAc (M00995)
GDP-L-Fuc biosynthesis, GDP-Man => GDP-L-Fuc (M01016)
PreQ1 biosynthesis, GTP => 7-Aminomethyl-7-deazaguanine (M00988)
Ornithine-ammonia cycle (M00978)
Zeaxanthin biosynthesis, lycopene => beta-carotene => zeaxanthin (M01045)
GDP-Man biosynthesis, Fru-6P => GDP-Man (M01000)

Related pathways
Glycolysis / Gluconeogenesis; Citrate cycle (TCA cycle); Pentose phosphate pathway; Pentose and glucuronate interconversions; Fructose and mannose metabolism; Galactose metabolism; Fatty acid biosynthesis; Steroid biosynthesis; Ubiquinone and other terpenoid-quinone biosynthesis; Oxidative phosphorylation; Photosynthesis; Photosynthesis - antenna proteins; Arginine biosynthesis; Purine metabolism; Pyrimidine metabolism; Alanine, aspartate and glutamate metabolism; Glycine, serine and threonine metabolism; Monobactam biosynthesis; Cysteine and methionine metabolism; Valine, leucine and isoleucine degradation; Valine, leucine and isoleucine biosynthesis; Lysine biosynthesis; Lysine degradation; Arginine and proline metabolism; Carbapenem biosynthesis; Histidine metabolism; Tyrosine metabolism; Phenylalanine metabolism; Chlorocyclohexane and chlorobenzene degradation; Fluorobenzoate degradation; Tryptophan metabolism; Phenylalanine, tyrosine and tryptophan biosynthesis; Novobiocin biosynthesis; beta-Alanine metabolism; Taurine and hypotaurine metabolism; Selenocompound metabolism; Cyanoamino acid metabolism; D-Amino acid metabolism; Glutathione metabolism; Starch and sucrose metabolism; Other glycan degradation; Other types of O-glycan biosynthesis; Mannose type O-glycan biosynthesis; Amino sugar and nucleotide sugar metabolism; Streptomycin biosynthesis; Polyketide sugar unit biosynthesis; Acarbose and validamycin biosynthesis; Lipopolysaccharide biosynthesis; Biosynthesis of various nucleotide sugars; O-Antigen repeat unit biosynthesis; Exopolysaccharide biosynthesis; Peptidoglycan biosynthesis; Teichoic acid biosynthesis; Glycerolipid metabolism; Inositol phosphate metabolism; Glycerophospholipid metabolism; Sulfoquinovose metabolism; Sphingolipid metabolism; Pyruvate metabolism; Toluene degradation; Glyoxylate and dicarboxylate metabolism; Propanoate metabolism; Butanoate metabolism; C5-Branched dibasic acid metabolism; One carbon pool by folate; Methane metabolism; Carbon fixation by Calvin cycle; Other carbon fixation pathways; Thiamine metabolism; Riboflavin metabolism; Vitamin B6 metabolism; Nicotinate and nicotinamide metabolism; Pantothenate and CoA biosynthesis; Biotin metabolism; Lipoic acid metabolism; Folate biosynthesis; Porphyrin metabolism; Terpenoid backbone biosynthesis; Carotenoid biosynthesis; Pinene, camphor and geraniol degradation; Sesquiterpenoid and triterpenoid biosynthesis; Nitrogen metabolism; Sulfur metabolism; Degradation of flavonoids; Biosynthesis of various plant secondary metabolites
